Amino Sugar and Nucleotide Sugar Metabolism III (SMP0428447)

Organism: Prevotella bryantii B14
Category: Metabolite Pathway / Metabolic
Propagated by homology from SMP0000914

Summary:
The synthesis of amino sugars and nucleotide sugars starts with the phosphorylation of N-Acetylmuramic acid (MurNac) through its transport from the periplasmic space to the cytoplasm. Once in the cytoplasm, MurNac and water undergo a reversible reaction catalyzed by N-acetylmuramic acid 6-phosphate etherase, producing a D-lactic acid and N-Acetyl-D-Glucosamine 6-phosphate. This latter compound can also be introduced into the cytoplasm through a phosphorylating PTS permase in the inner membrane that allows for the transport of N-Acetyl-D-glucosamine from the periplasmic space. N-Acetyl-D-Glucosamine 6-phosphate can also be obtained from chitin dependent reactions. Chitin is hydrated through a bifunctional chitinase to produce chitobiose. This in turn gets hydrated by a beta-hexosaminidase to produce N-acetyl-D-glucosamine. The latter undergoes an atp dependent phosphorylation leading to the production of N-Acetyl-D-Glucosamine 6-phosphate. N-Acetyl-D-Glucosamine 6-phosphate is then be deacetylated in order to produce Glucosamine 6-phosphate through a N-acetylglucosamine-6-phosphate deacetylase. This compound can either be isomerized or deaminated into Beta-D-fructofuranose 6-phosphate through a glucosamine-fructose-6-phosphate aminotransferase and a glucosamine-6-phosphate deaminase respectively. Glucosamine 6-phosphate undergoes a reversible reaction to glucosamine 1 phosphate through a phosphoglucosamine mutase. This compound is then acetylated through a bifunctional protein glmU to produce a N-Acetyl glucosamine 1-phosphate. N-Acetyl glucosamine 1-phosphate enters the nucleotide sugar synthesis by reacting with UTP and hydrogen ion through a bifunctional protein glmU releasing pyrophosphate and a Uridine diphosphate-N-acetylglucosamine.This compound can either be isomerized into a UDP-N-acetyl-D-mannosamine or undergo a reaction with phosphoenolpyruvic acid through UDP-N-acetylglucosamine 1-carboxyvinyltransferase releasing a phosphate and a UDP-N-Acetyl-alpha-D-glucosamine-enolpyruvate. UDP-N-acetyl-D-mannosamine undergoes a NAD dependent dehydrogenation through a UDP-N-acetyl-D-mannosamine dehydrogenase, releasing NADH, a hydrogen ion and a UDP-N-Acetyl-alpha-D-mannosaminuronate, This compound is then used in the production of enterobacterial common antigens. UDP-N-Acetyl-alpha-D-glucosamine-enolpyruvate is reduced through a NADPH dependent UDP-N-acetylenolpyruvoylglucosamine reductase, releasing a NADP and a UDP-N-acetyl-alpha-D-muramate. This compound is involved in the D-glutamine and D-glutamate metabolism.